1965593.0 (lanl/friendlyNets): Transport
Organism: Gordonibacter sp. An232A
79 reactions and 101 genes.
The model file names no subsystems; reactions are grouped by the subsystem or pathway that their identifiers have in BiGG, VMH, KEGG or MetaCyc, so a group may be only a fragment of its pathway.

1. nitrite transport in via proton symport, reversible
   H+ [extracellular space] + Nitrite [extracellular space] <-> Nitrite [cytosol] + H+ [cytosol]
   Genes: WP_114601306.1

2. Nitrate reductase (Menaquinol-8) (periplasm)
   Nitrate [cytosol] + 2 H+ [cytosol] + Menaquinol 8 [cytosol] <-> H2O [cytosol] + 2 H+ [extracellular space] + Nitrite [cytosol] + Menaquinone 8 [cytosol]
   Genes: WP_241963547.1

3. Nitrate reductase cytochrome-c type (2 protons translocated)
   Cytochrome-C-red [cytosol] + 3 H+ [extracellular space] + Nitrate [cytosol] <-> Cytochrome-C-ox [cytosol] + H2O [cytosol] + Nitrite [cytosol]
   Genes: WP_114602485.1 or WP_114602487.1 or WP_114599764.1 or WP_158539801.1 or WP_241963789.1 or WP_241963547.1

4. hydrogenase (ubiquinone-8: 2 protons) (periplasm), EC 1.18.99.1
   H2 [cytosol] + Ubiquinone-8 [cytosol] + 2 H+ [cytosol] -> Ubiquinol-8 [cytosol] + 2 H+ [extracellular space]
   Genes: WP_114599843.1

5. L-methionine R-oxide transport via ABC system
   L-methionine R-oxide [extracellular space] + H2O [cytosol] + ATP [cytosol] -> L-methionine R-oxide [cytosol] + ADP [cytosol] + Phosphate [cytosol] + H+ [cytosol]
   Genes: WP_114602143.1 and WP_114602144.1

6. Lead (Pb+2) ABC transporter
   Pb [cytosol] + H2O [cytosol] + ATP [cytosol] -> Pb [extracellular space] + ADP [cytosol] + Phosphate [cytosol] + H+ [cytosol]
   Genes: WP_114602465.1 or WP_114602459.1

7. phosphate ABC transporter permease protein
   PPi [cytosol] + H+ [cytosol] -> PPi [extracellular space] + H+ [extracellular space]
   Genes: WP_114601305.1 or WP_114601694.1

8. Transport of putrescine, extracellular
   Putrescine [extracellular space] + H+ [extracellular space] -> Putrescine [cytosol] + H+ [cytosol]
   Genes: WP_114601103.1

9. Na+/Proline-L symporter
   L-Proline [extracellular space] + Na+ [extracellular space] <-> L-Proline [cytosol] + Na+ [cytosol]
   Genes: WP_114602426.1

10. Cadmium-translocating P-type ATPase, EC 3.6.3.3, 3.6.3.46, 3.A.3.-.-
   Cd2+ [cytosol] + H2O [cytosol] + ATP [cytosol] -> Cd2+ [extracellular space] + ADP [cytosol] + Phosphate [cytosol] + H+ [cytosol]
   Genes: WP_114602465.1 or WP_114602459.1

11. Cob(1)alamin transport via ABC system (periplasm), EC 3.6.3.33
   Cbl [extracellular space] + H2O [cytosol] + ATP [cytosol] -> Cbl [cytosol] + ADP [cytosol] + Phosphate [cytosol] + H+ [cytosol]
   Genes: WP_241963607.1 or WP_114602337.1 or WP_114600543.1 or WP_114600051.1

12. ATP phosphohydrolase (glycerol-3-phosphate-importing), EC 3.6.3.20, 7.6.2.j
   Glycerol-3-phosphate [extracellular space] + H2O [cytosol] + ATP [cytosol] -> ADP [cytosol] + Phosphate [cytosol] + H+ [cytosol] + Glycerol-3-phosphate [cytosol]
   Genes: WP_114600799.1

13. H2Ot5
   H2O [cytosol] -> H2O [extracellular space]
   Genes: WP_114599889.1

14. NAD(P) transhydrogenase (periplasm), EC 1.6.1.1
   NADH [cytosol] + NADP [cytosol] + 2 H+ [extracellular space] <-> NAD [cytosol] + NADPH [cytosol] + 2 H+ [cytosol]
   Genes: WP_114601260.1 or WP_114601174.1 or WP_114601260.1

15. transport of (r)-3-hydroxybutanoate [extraorganism-cytosol](passive)
   (R)-3-Hydroxybutanoate [extracellular space] <-> (R)-3-Hydroxybutanoate [cytosol]
   Genes: WP_114602019.1

16. Ammonia transport via diffusion
   NH3 [extracellular space] <-> NH3 [cytosol]
   Genes: WP_114601697.1

17. arginine/ornithine antiporter (periplasm)
   L-Arginine [extracellular space] + Ornithine [cytosol] <-> Ornithine [extracellular space] + L-Arginine [cytosol]
   Genes: WP_114599998.1 or WP_199519333.1 or WP_114600699.1 or WP_114600812.1 or WP_114602515.1 or WP_114601850.1 or WP_241963548.1 or WP_114601724.1

18. nickel transport via ABC system, EC 3.6.3.24, 7.2.2.i
   Ni2+ [extracellular space] + H2O [cytosol] + ATP [cytosol] -> Ni2+ [cytosol] + ADP [cytosol] + Phosphate [cytosol] + H+ [cytosol]
   Genes: WP_114602122.1 or WP_241963625.1 or WP_241963751.1 or WP_114602120.1 or WP_114600744.1 or WP_114600745.1 or WP_114600743.1 or WP_114600742.1

19. potassium irreversible transport via proton symporter, EC 2.A.37.-.-
   K+ [extracellular space] + H+ [extracellular space] <-> K+ [cytosol] + H+ [cytosol]
   Genes: WP_114599857.1 or WP_114599856.1 or WP_114599730.1

20. phosphate-transporting ATPase, EC 3.6.3.27, 3.A.1.7.-, 7.3.2.1
   Phosphate [extracellular space] + H2O [cytosol] + ATP [cytosol] -> ADP [cytosol] + 2 Phosphate [cytosol] + H+ [cytosol]
   Genes: WP_114600752.1 or WP_114601339.1 or WP_114601710.1 or WP_241963777.1 or WP_114600533.1 or WP_114600210.1 or WP_114601281.1 or WP_114601531.1 or WP_114601134.1 or WP_114600968.1 or WP_241963653.1 or WP_114600969.1 or WP_114600970.1

21. nonpolar-amino-acid-transporting ATPase, EC 3.6.3.22
   L-Methionine [extracellular space] + H2O [cytosol] + ATP [cytosol] -> L-Methionine [cytosol] + ADP [cytosol] + Phosphate [cytosol] + H+ [cytosol]
   Genes: (WP_114602143.1 and WP_114602144.1) or WP_114602142.1

22. cytochrome oxidase bo3 (ubiquinol-8: 2.5 protons)
   0.5 O2 [cytosol] + 2.5 H+ [cytosol] + Ubiquinol-8 [cytosol] -> H2O [cytosol] + 2.5 H+ [extracellular space] + Ubiquinone-8 [cytosol]
   Genes: WP_199519269.1 and WP_114599843.1

23. 4-aminobutyrate/glutamate antiport (periplasm)
   L-Glutamate [extracellular space] + GABA [cytosol] <-> GABA [extracellular space] + L-Glutamate [cytosol]
   Genes: WP_114599933.1

24. D-methionine transport via ABC system, EC 7.4.2.j
   D-Methionine [extracellular space] + H2O [cytosol] + ATP [cytosol] -> D-Methionine [cytosol] + ADP [cytosol] + Phosphate [cytosol] + H+ [cytosol]
   Genes: WP_114602143.1 and WP_114602144.1

25. formate dehydrogenase (quinone-8: 2 protons), EC 1.2.2.1
   Formate [cytosol] + 3 H+ [cytosol] + Ubiquinone-8 [cytosol] -> CO2 [cytosol] + 2 H+ [extracellular space] + Ubiquinol-8 [cytosol]
   Genes: WP_114601721.1 and (WP_114601113.1 or WP_114601112.1) and WP_114602062.1 and WP_114600029.1

26. Gly-Cys ABC transporters, EC 3.A.1.5.-
   Gly-Cys [extracellular space] + H2O [cytosol] + ATP [cytosol] -> ADP [cytosol] + Phosphate [cytosol] + H+ [cytosol] + Gly-Cys [cytosol]
   Genes: WP_199519359.1 or WP_114602258.1

27. Xanthine ion-coupled transport, EC 2.A.40.-.-
   XAN [extracellular space] + H+ [extracellular space] <-> XAN [cytosol] + H+ [cytosol]
   Genes: WP_114599828.1

28. riboflavin transport in via proton symport
   Riboflavin [extracellular space] + H+ [extracellular space] <-> H+ [cytosol] + Riboflavin [cytosol]
   Genes: WP_114600692.1

29. ATP phosphohydrolase (vitamin B12-importing), EC 3.6.3.33
   Vitamin B12r [extracellular space] + H2O [cytosol] + ATP [cytosol] -> Vitamin B12r [cytosol] + ADP [cytosol] + Phosphate [cytosol] + H+ [cytosol]
   Genes: WP_241963607.1 or WP_114602337.1

30. Heme transport via ABC system
   Heme [extracellular space] + H2O [cytosol] + ATP [cytosol] -> Heme [cytosol] + ADP [cytosol] + Phosphate [cytosol] + H+ [cytosol]
   Genes: WP_114600993.1 or WP_114600994.1 or WP_114600992.1

31. K(+)-importing ATPase, EC 3.6.3.10, 3.6.3.12, 7.2.2.d
   H2O [cytosol] + ATP [cytosol] + K+ [extracellular space] -> ADP [cytosol] + Phosphate [cytosol] + H+ [cytosol] + K+ [cytosol]
   Genes: WP_114602397.1 or WP_114602396.1 or WP_114602398.1

32. iron (II) transport via diffusion (extracellular to periplasm)
   Fe2+ [cytosol] <-> Fe2+ [extracellular space]
   Genes: WP_114602308.1 or WP_114601351.1

33. Inorganic phosphate transporter, EC 2.A.20.-.-
   Phosphate [cytosol] + H+ [cytosol] -> Phosphate [extracellular space] + H+ [extracellular space]
   Genes: WP_114601305.1 or WP_114601694.1

34. Proton sodium antiport
   H+ [cytosol] + Na+ [extracellular space] <-> H+ [extracellular space] + Na+ [cytosol]
   Genes: WP_114601605.1 or WP_114599798.1 or (WP_241963677.1 and (WP_114602511.1 or WP_114602429.1)) or WP_114602511.1 or WP_114602429.1

35. phosphonate-transporting ATPase, EC 3.6.3.28, 7.3.2.2
   Phosphonate [extracellular space] + H2O [cytosol] + ATP [cytosol] -> Phosphonate [cytosol] + ADP [cytosol] + Phosphate [cytosol] + H+ [cytosol]
   Genes: WP_114599912.1 or WP_114599910.1 or WP_114599911.1 or WP_241963561.1

36. manganese transport in via proton symport, EC 2.A.55.-.-
   Mn2+ [extracellular space] + H+ [extracellular space] -> Mn2+ [cytosol] + H+ [cytosol]
   Genes: WP_241963782.1 or WP_114599942.1

37. cobalt (Co+2) transport via diffusion (extracellular to periplasm)
   Co2+ [cytosol] <-> Co2+ [extracellular space]
   Genes: WP_114601598.1

38. Trimethylamine N-oxide reductase (demethylmenaquinol 8) (periplasm)
   2-Demethylmenaquinol 8 [extracellular space] + H+ [cytosol] + (CH3)3NO [cytosol] <-> 2-Demethylmenaquinone 8 [extracellular space] + H2O [cytosol] + (CH3)3N [cytosol]
   Genes: WP_114602029.1 or WP_158539766.1 or WP_114600819.1 or WP_114600759.1 or WP_114602198.1 or WP_114599866.1

39. Trimethylamine N-oxide reductase (menaquinol 8) (periplasm)
   Menaquinol 8 [extracellular space] + H+ [cytosol] + (CH3)3NO [cytosol] <-> Menaquinone 8 [extracellular space] + H2O [cytosol] + (CH3)3N [cytosol]
   Genes: WP_114602029.1 or WP_158539766.1 or WP_114600819.1 or WP_114600759.1 or WP_114602198.1 or WP_114599866.1

40. L-methionine S-oxide transport via ABC system
   L-Methionine S-oxide [extracellular space] + H2O [cytosol] + ATP [cytosol] -> ADP [cytosol] + Phosphate [cytosol] + H+ [cytosol] + L-Methionine S-oxide [cytosol]
   Genes: WP_114602143.1 and WP_114602144.1

41. Mercury (Hg+2) ABC transporter (periplasm)
   Hg2+ [cytosol] + H2O [cytosol] + ATP [cytosol] -> Hg2+ [extracellular space] + ADP [cytosol] + Phosphate [cytosol] + H+ [cytosol]
   Genes: WP_114602465.1 or WP_114602459.1

42. nitrate transport in via proton symport
   Nitrate [extracellular space] + H+ [extracellular space] <-> H+ [cytosol] + Nitrate [cytosol]
   Genes: WP_114601306.1

43. Nitrate reductase (Ubiquinol-8) (periplasm), EC 1.7.99.4
   2 H+ [cytosol] + Nitrate [cytosol] + Ubiquinol-8 [cytosol] -> H2O [cytosol] + 2 H+ [extracellular space] + Nitrite [cytosol] + Ubiquinone-8 [cytosol]
   Genes: WP_241963547.1 or ((WP_114602487.1 or WP_114599764.1 or WP_158539801.1) and WP_241963789.1)

44. cytochrome oxidase bd (menaquinol-8: 2 protons) (periplasm)
   0.5 O2 [cytosol] + 2 H+ [cytosol] + Menaquinol 8 [cytosol] -> H2O [cytosol] + 2 H+ [extracellular space] + Menaquinone 8 [cytosol]
   Genes: WP_199519269.1 or WP_114599843.1

45. Biotin ABC transporter
   BIOT [extracellular space] + H2O [cytosol] + ATP [cytosol] -> ADP [cytosol] + Phosphate [cytosol] + H+ [cytosol] + BIOT [cytosol]
   Genes: WP_114600010.1 or WP_114601403.1

46. Vitamin ABC transport
   Vitamin B12 [extracellular space] + H2O [cytosol] + ATP [cytosol] -> Vitamin B12 [cytosol] + ADP [cytosol] + Phosphate [cytosol] + H+ [cytosol]
   Genes: WP_114600543.1 or WP_114600051.1 or WP_241963607.1 or WP_114602337.1

47. Uracil permease, EC 2.A.40.-.-
   Uracil [extracellular space] + H+ [extracellular space] <-> H+ [cytosol] + Uracil [cytosol]
   Genes: WP_114600307.1

48. cellobiose transport via PEP:Pyr PTS
   CELB [extracellular space] + Phosphoenolpyruvate [cytosol] <-> cellobiose 6-phoshate [cytosol] + Pyruvate [cytosol]
   Genes: WP_114601469.1

49. Adenosylcobalamin transport via ABC system (periplasm), EC 3.6.3.33
   Calomide [extracellular space] + H2O [cytosol] + ATP [cytosol] -> ADP [cytosol] + Phosphate [cytosol] + H+ [cytosol] + Calomide [cytosol]
   Genes: WP_241963607.1 or WP_114602337.1 or WP_114600543.1 or WP_114600051.1

50. ATP phosphohydrolase (ferric-ion-transporting), EC 3.6.3.30, 7.2.2.e
   fe3 [extracellular space] + H2O [cytosol] + ATP [cytosol] -> ADP [cytosol] + Phosphate [cytosol] + H+ [cytosol] + fe3 [cytosol]

51. O2 transport via diffusion
   O2 [extracellular space] <-> O2 [cytosol]

52. CO2 transporter via diffusion
   CO2 [extracellular space] <-> CO2 [cytosol]

53. CoA transporter
   CoA [extracellular space] -> CoA [cytosol]

54. Glycogen transport via proton symport
   H+ [extracellular space] + Glycogen [extracellular space] -> Glycogen [cytosol] + H+ [cytosol]

55. calcium transport in/out via proton antiporter, EC 2.A.19.-.-
   Ca2+ [extracellular space] + H+ [cytosol] -> Ca2+ [cytosol] + H+ [extracellular space]

56. NMN permease (periplasm)
   Nicotinamide ribonucleotide [extracellular space] -> Nicotinamide ribonucleotide [cytosol]

57. Transport of 7,8-diaminononanoate, extracellular
   7-8-Diaminononanoate [cytosol] + H+ [cytosol] -> H+ [extracellular space] + 7-8-Diaminononanoate [extracellular space]

58. S-adenosylmethionine permease SAM3
   S-Adenosyl-L-methionine [extracellular space] + H+ [extracellular space] -> S-Adenosyl-L-methionine [cytosol] + H+ [cytosol]

59. Nitrogen exchange, diffusion
   N2 [extracellular space] -> N2 [cytosol]

60. Thiamine transporter
   H+ [extracellular space] + Thiamin [extracellular space] -> H+ [cytosol] + Thiamin [cytosol]

61. L-lysine transport in via proton symport (periplasm)
   L-Lysine [extracellular space] + H+ [extracellular space] -> L-Lysine [cytosol] + H+ [cytosol]

62. ZN2t4
   Zn2+ [extracellular space] + H+ [cytosol] + K+ [cytosol] -> Zn2+ [cytosol] + H+ [extracellular space] + K+ [extracellular space]

63. L-tryptophan transport in via proton symport, EC 2.A.3.1.-
   L-Tryptophan [extracellular space] + H+ [extracellular space] -> L-Tryptophan [cytosol] + H+ [cytosol]

64. NADP transporter
   NADP [extracellular space] -> NADP [cytosol]

65. Transport of 8-amino-7-oxononanoate, extracellular
   H+ [extracellular space] + 8-Amino-7-oxononanoate [extracellular space] -> H+ [cytosol] + 8-Amino-7-oxononanoate [cytosol]

66. Dinucleoside transport (dATP)
   dATP [extracellular space] -> dATP [cytosol]

67. M-diaminopimelic acid ABC transport (periplasm), EC 7.4.2.-
   H2O [cytosol] + ATP [cytosol] + meso-2,6-Diaminopimelate [extracellular space] -> ADP [cytosol] + Phosphate [cytosol] + H+ [cytosol] + meso-2,6-Diaminopimelate [cytosol]

68. folate transport via proton simport
   H+ [extracellular space] + Folate [extracellular space] -> H+ [cytosol] + Folate [cytosol]

69. 1,2 diacylglycerol transport via flipping (periplasm to cytoplasm, n-C18:0)
   1,2-Diacyl-sn-glycerol dioctadecanoyl [extracellular space] -> 1,2-Diacyl-sn-glycerol dioctadecanoyl [cytosol]

70. Reduced glutathione via ABC system (periplasm), EC 7.4.2.i
   H2O [cytosol] + ATP [cytosol] + GSH [extracellular space] -> ADP [cytosol] + Phosphate [cytosol] + GSH [cytosol] + H+ [cytosol]

71. 2-Aminoethylphosphonate transport via ABC system
   H2O [cytosol] + ATP [cytosol] + Ciliatine [extracellular space] -> Ciliatine [cytosol] + ADP [cytosol] + Phosphate [cytosol] + H+ [cytosol]

72. TRANS-RXNBWI-115525
   H+ [cytosol] + fe3 [extracellular space] -> H+ [extracellular space] + fe3 [cytosol]

73. Copper transport via ABC system
   Cu2+ [extracellular space] + H2O [cytosol] + ATP [cytosol] -> Cu2+ [cytosol] + ADP [cytosol] + Phosphate [cytosol] + H+ [cytosol]
   Genes: WP_114602465.1 or WP_114602459.1

74. Copper-transporting ATPase, EC 3.6.3.-, 3.6.3.4, 3.A.3.-.-
   H2O [cytosol] + ATP [cytosol] + Cu2+ [cytosol] -> ADP [cytosol] + Phosphate [cytosol] + Cu2+ [extracellular space] + H+ [cytosol]
   Genes: WP_114602465.1 or WP_114602459.1

75. chloride (Cl-1) transport via diffusion (extracellular to periplasm)
   Cl- [cytosol] <-> Cl- [extracellular space]
   Genes: WP_114602156.1 or WP_114602156.1

76. Chloride/proton antiport
   H+ [cytosol] + 2 Cl- [extracellular space] -> H+ [extracellular space] + 2 Cl- [cytosol]

77. magnesium transport in/out via permease (no H+), EC 1.A.35.-.-
   Mg [cytosol] <-> Mg [extracellular space]
   Genes: WP_114601598.1

78. Mg2+-importing ATPase, EC 3.6.3.2, 7.2.2.m
   H2O [cytosol] + ATP [cytosol] + Mg [extracellular space] -> ADP [cytosol] + Phosphate [cytosol] + H+ [cytosol] + Mg [cytosol]

79. magnesium (Mg+2) transport in/out via proton antiport (periplasm)
   2 H+ [cytosol] + Mg [extracellular space] -> 2 H+ [extracellular space] + Mg [cytosol]

Genes: WP_114601306.1, WP_114599843.1, WP_114602143.1, WP_114602144.1, WP_114602465.1, WP_114602459.1, WP_114601305.1, WP_114601694.1, WP_114601103.1, WP_114602426.1, WP_241963607.1, WP_114602337.1, WP_114600543.1, WP_114600051.1, WP_114600799.1, WP_114599889.1, WP_114601260.1, WP_114601174.1, WP_114602019.1, WP_114601697.1, WP_114599998.1, WP_199519333.1, WP_114600699.1, WP_114600812.1, WP_114602515.1, WP_114601850.1, WP_241963548.1, WP_114601724.1, WP_114602122.1, WP_241963625.1, WP_241963751.1, WP_114602120.1, WP_114600744.1, WP_114600745.1, WP_114600743.1, WP_114600742.1, WP_114599857.1, WP_114599856.1, WP_114599730.1, WP_114600752.1, WP_114601339.1, WP_114601710.1, WP_241963777.1, WP_114600533.1, WP_114600210.1, WP_114601281.1, WP_114601531.1, WP_114601134.1, WP_114600968.1, WP_241963653.1, WP_114600969.1, WP_114600970.1, WP_114602142.1, WP_199519269.1, WP_114599933.1, WP_114601721.1, WP_114601113.1, WP_114601112.1, WP_114602062.1, WP_114600029.1, WP_199519359.1, WP_114602258.1, WP_114599828.1, WP_114600692.1, WP_114600993.1, WP_114600994.1, WP_114600992.1, WP_114602397.1, WP_114602396.1, WP_114602398.1, WP_114602308.1, WP_114601351.1, WP_114601605.1, WP_114599798.1, WP_241963677.1, WP_114602511.1, WP_114602429.1, WP_241963547.1, WP_114599912.1, WP_114599910.1, WP_114599911.1, WP_241963561.1, WP_241963782.1, WP_114599942.1, WP_114601598.1, WP_114602029.1, WP_158539766.1, WP_114600819.1, WP_114600759.1, WP_114602198.1, WP_114599866.1, WP_114602487.1, WP_114599764.1, WP_158539801.1, WP_241963789.1, WP_114602156.1, WP_114600010.1, WP_114601403.1, WP_114600307.1, WP_114601469.1, WP_114602485.1